One subsystem of Gut microbiome atlas model msp_0136, a genome-scale metabolic model of Prevotella sp. P4-51 & PA-67 & P5-64 & P5-108 & CAG:474 (metagenomic species pangenome msp_0136): 20 reactions.
The model file names no subsystems; reactions are grouped by the subsystem or pathway that their identifiers have in BiGG, VMH, KEGG or MetaCyc, so a group may be only a fragment of its pathway.

1. UDPglucose:NAD+ oxidoreductase, EC 1.1.1.22
   H2O + 2 NAD + UDP-glucose → 2 NADH + 3 H+ + UDPglucuronate  (cytosol)

2. D-xylose:NAD+ 1-oxidoreductase, EC 1.1.1.175, 1.1.1.121
   NAD + Xylose ⇌ NADH + H+ + D-Xylonolactone  (cytosol)

3. D-xylose:NADP+ 1-oxidoreductase, EC 1.1.1.179
   NADP + Xylose ⇌ NADPH + H+ + D-Xylonolactone  (cytosol)

4. D-Xylose ketol-isomerase, EC 5.3.1.5
   Xylose ⇌ D-Lyxulose  (cytosol)

5. ATP:D-xylulose 5-phosphotransferase, EC 2.7.1.17
   ATP + D-Lyxulose → ADP + D-Xylulose5-phosphate  (cytosol)

6. D-arabinitol:NADP+ oxidoreductase, EC 1.1.1.287
   NADPH + H+ + D-Lyxulose → NADP + D-Lyxitol  (cytosol)

7. D-arabinitol:NADP+ oxidoreductase, EC 1.1.1.287
   NADP + D-Lyxitol ⇌ NADPH + H+ + D-Ribulose  (cytosol)

8. ATP:D-ribulose 5-phosphotransferase, EC 2.7.1.16, 2.7.1.47
   ATP + D-Ribulose → ADP + D-Ribulose5-phosphate  (cytosol)

9. D-Glucuronate ketol-isomerase, EC 5.3.1.12
   Glucuronate ⇌ D-Fructuronate  (cytosol)

10. D-Mannonate:NAD+ 5-oxidoreductase, EC 1.1.1.57
   NAD + D-Mannonate ⇌ NADH + H+ + D-Fructuronate  (cytosol)

11. D-Altronate hydro-lyase, EC 4.2.1.7
   D-Altronate → H2O + 2-keto-3-deoxygluconate  (cytosol)

12. 2-Dehydro-3-deoxy-D-gluconate:NAD+ 5-oxidoreductase, EC 1.1.1.125, 1.1.1.127
   NADH + H+ + 2,5-Diketo-3-deoxy-D-gluconate → NAD + 2-keto-3-deoxygluconate  (cytosol)

13. ATP:L-rhamnulose 1-phosphotransferase, EC 2.7.1.5
   ATP + L-Lyxulose ⇌ ADP + L-Xylulose 1-phosphate  (cytosol)

14. L-Xylulose 1-phosphate lactaldehyde-lyase, EC 4.1.2.19
   L-Xylulose 1-phosphate → Glycerone-phosphate + Glycolaldehyde  (cytosol)

15. ATP:L-ribulose 5-phosphotransferase, EC 2.7.1.16
   ATP + L-Ribulose → ADP + L-ribulose-5-phosphate  (cytosol)

16. D-Altronate:NAD+ 3-oxidoreductase, EC 1.1.1.58
   NAD + D-Altronate ⇌ NADH + H+ + D-Tagaturonate  (cytosol)

17. D-Galacturonate ketol-isomerase, EC 5.3.1.12
   D-Galacturonate ⇌ D-Tagaturonate  (cytosol)

18. CTP:D-ribitol-5-phosphate cytidylyltransferase, EC 2.7.7.40
   CTP + Ribitol 5-phosphate ⇌ PPi + CDP-ribitol  (cytosol)

19. D-mannonate hydro-lyase, EC 4.2.1.8
   D-Mannonate → H2O + 2-keto-3-deoxygluconate  (cytosol)

20. rxn05122, EC 3.2.1.67
   H2O + Digalacturonate → 2 D-Galacturonate  (cytosol)

Subsystem: Pentose and glucuronate interconversions